Biosynthesis of secondary metabolites - Erythrobacter neustonensis (part 1 of 3)
KEGG pathway pns01110
Organism: Erythrobacter neustonensis (Prokaryotes > Bacteria > Alphaproteobacteria > Erythrobacter)
Derived from the reference map by orthology, which does not show that the pathway is active here.
Class: Pathway map

Valine/isoleucine biosynthesis, pyruvate => valine / 2-oxobutanoate => isoleucine (module M00019, complete in this genome):
Step 1: Pyruvate <=> (S)-2-Acetolactate. (S)-2-Acetolactate + CO2 <=> 2 Pyruvate (R00226, EC 2.2.1.6). Catalysed by acetolactate synthase I/II/III large subunit: A9D12_10660, A9D12_11685; acetolactate synthase I/III small subunit: A9D12_11680.
Step 2: (S)-2-Acetolactate <=> 3-Hydroxy-3-methyl-2-oxobutanoic acid (R05071, EC 1.1.1.86). Catalysed by ketol-acid reductoisomerase: A9D12_11675.
Step 3: 3-Hydroxy-3-methyl-2-oxobutanoic acid <=> (R)-2,3-Dihydroxy-3-methylbutanoate. (R)-2,3-Dihydroxy-3-methylbutanoate + NADP+ <=> 3-Hydroxy-3-methyl-2-oxobutanoic acid + NADPH + H+ (R04440, EC 1.1.1.86). Catalysed by ketol-acid reductoisomerase: A9D12_11675.
Alternative to steps 2-3: (S)-2-Acetolactate => (R)-2,3-Dihydroxy-3-methylbutanoate. (R)-2,3-Dihydroxy-3-methylbutanoate + NADP+ <=> (S)-2-Acetolactate + NADPH + H+ (R04439, EC 1.1.1.86). Catalysed by ketol-acid reductoisomerase: A9D12_11675.
Step 4: (R)-2,3-Dihydroxy-3-methylbutanoate <=> 3-Methyl-2-oxobutanoic acid. (R)-2,3-Dihydroxy-3-methylbutanoate <=> 3-Methyl-2-oxobutanoic acid + H2O (R04441, EC 4.2.1.9). Catalysed by dihydroxy-acid dehydratase: A9D12_12870.
Step 5: 3-Methyl-2-oxobutanoic acid <=> L-Valine. L-Valine + 2-Oxoglutarate <=> 3-Methyl-2-oxobutanoic acid + L-Glutamate (R01214, EC 2.6.1.42). Catalysed by branched-chain amino acid aminotransferase: A9D12_14005.
Step 6: New starting compound: 2-Oxobutanoate <=> (S)-2-Aceto-2-hydroxybutanoate. Pyruvate + 2-Oxobutanoate <=> (S)-2-Aceto-2-hydroxybutanoate + CO2 (R08648, EC 2.2.1.6). Catalysed by acetolactate synthase I/II/III large subunit: A9D12_10660, A9D12_11685; acetolactate synthase I/III small subunit: A9D12_11680.
Step 7: (S)-2-Aceto-2-hydroxybutanoate <=> (R)-3-Hydroxy-3-methyl-2-oxopentanoate (R05069, EC 1.1.1.86). Catalysed by ketol-acid reductoisomerase: A9D12_11675.
Step 8: (R)-3-Hydroxy-3-methyl-2-oxopentanoate <=> (R)-2,3-Dihydroxy-3-methylpentanoate. (R)-2,3-Dihydroxy-3-methylpentanoate + NADP+ <=> (R)-3-Hydroxy-3-methyl-2-oxopentanoate + NADPH + H+ (R05068, EC 1.1.1.86). Catalysed by ketol-acid reductoisomerase: A9D12_11675.
Step 9: (R)-2,3-Dihydroxy-3-methylpentanoate <=> (S)-3-Methyl-2-oxopentanoic acid. (R)-2,3-Dihydroxy-3-methylpentanoate <=> (S)-3-Methyl-2-oxopentanoic acid + H2O (R05070, EC 4.2.1.9). Catalysed by dihydroxy-acid dehydratase: A9D12_12870.
Step 10: (S)-3-Methyl-2-oxopentanoic acid <=> L-Isoleucine. L-Isoleucine + 2-Oxoglutarate <=> (S)-3-Methyl-2-oxopentanoic acid + L-Glutamate (R02199, EC 2.6.1.42). Catalysed by branched-chain amino acid aminotransferase: A9D12_14005.

Histidine biosynthesis, PRPP => histidine (module M00026, complete in this genome):
Step 1: 5-Phospho-alpha-D-ribose 1-diphosphate <=> 1-(5-Phospho-D-ribosyl)-ATP. 1-(5-Phospho-D-ribosyl)-ATP + Diphosphate <=> ATP + 5-Phospho-alpha-D-ribose 1-diphosphate (R01071, EC 2.4.2.17). Catalysed by ATP phosphoribosyltransferase: A9D12_09665; ATP phosphoribosyltransferase regulatory subunit: A9D12_09125.
Step 2: 1-(5-Phospho-D-ribosyl)-ATP <=> Phosphoribosyl-AMP. 1-(5-Phospho-D-ribosyl)-ATP + H2O <=> Phosphoribosyl-AMP + Diphosphate (R04035, EC 3.6.1.31). Catalysed by phosphoribosyl-ATP pyrophosphohydrolase: A9D12_07850.
Step 3: Phosphoribosyl-AMP <=> 5-(5-Phospho-D-ribosylaminoformimino)-1-(5-phosphoribosyl)-imidazole-4-carboxamide. Phosphoribosyl-AMP + H2O <=> 5-(5-Phospho-D-ribosylaminoformimino)-1-(5-phosphoribosyl)-imidazole-4-carboxamide (R04037, EC 3.5.4.19). Catalysed by phosphoribosyl-AMP cyclohydrolase: A9D12_12005.
Step 4: 5-(5-Phospho-D-ribosylaminoformimino)-1-(5-phosphoribosyl)-imidazole-4-carboxamide <=> N-(5'-Phospho-D-1'-ribulosylformimino)-5-amino-1-(5''-phospho-D-ribosyl)-4-imidazolecarboxamide (R04640, EC 5.3.1.16). Catalysed by phosphoribosylformimino-5-aminoimidazole carboxamide ribotide isomerase: A9D12_07840.
Step 5: N-(5'-Phospho-D-1'-ribulosylformimino)-5-amino-1-(5''-phospho-D-ribosyl)-4-imidazolecarboxamide <=> D-erythro-1-(Imidazol-4-yl)glycerol 3-phosphate. N-(5'-Phospho-D-1'-ribulosylformimino)-5-amino-1-(5''-phospho-D-ribosyl)-4-imidazolecarboxamide + L-Glutamine <=> D-erythro-1-(Imidazol-4-yl)glycerol 3-phosphate + 1-(5'-Phosphoribosyl)-5-amino-4-imidazolecarboxamide + L-Glutamate (R04558, EC 4.3.2.10). Catalysed by imidazole glycerol-phosphate synthase subunit HisF: A9D12_07845; imidazole glycerol-phosphate synthase subunit HisH: A9D12_07835.
Step 6: D-erythro-1-(Imidazol-4-yl)glycerol 3-phosphate <=> 3-(Imidazol-4-yl)-2-oxopropyl phosphate. D-erythro-1-(Imidazol-4-yl)glycerol 3-phosphate <=> 3-(Imidazol-4-yl)-2-oxopropyl phosphate + H2O (R03457, EC 4.2.1.19). Catalysed by imidazoleglycerol-phosphate dehydratase: A9D12_07830.
Step 7: 3-(Imidazol-4-yl)-2-oxopropyl phosphate <=> L-Histidinol phosphate. L-Histidinol phosphate + 2-Oxoglutarate <=> 3-(Imidazol-4-yl)-2-oxopropyl phosphate + L-Glutamate (R03243, EC 2.6.1.9). Catalysed by histidinol-phosphate aminotransferase: A9D12_06260.
Step 8: L-Histidinol phosphate <=> L-Histidinol. L-Histidinol phosphate + H2O <=> L-Histidinol + Orthophosphate (R03013, EC 3.1.3.15). Catalysed by histidinol-phosphatase: A9D12_03840.
Step 9: L-Histidinol <=> L-Histidinal. L-Histidinol + NAD+ <=> L-Histidinal + NADH + H+ (R03012, EC 1.1.1.23). Catalysed by histidinol dehydrogenase: A9D12_09660.
Step 10: L-Histidinal <=> L-Histidine. L-Histidinal + H2O + NAD+ <=> L-Histidine + NADH + H+ (R01163, EC 1.1.1.23). Catalysed by histidinol dehydrogenase: A9D12_09660.

Shikimate pathway, phosphoenolpyruvate + erythrose-4P => chorismate (module M00022, complete in this genome):
Step 1: Phosphoenolpyruvate + D-Erythrose 4-phosphate <=> 2-Dehydro-3-deoxy-D-arabino-heptonate 7-phosphate. Phosphoenolpyruvate + D-Erythrose 4-phosphate + H2O <=> 2-Dehydro-3-deoxy-D-arabino-heptonate 7-phosphate + Orthophosphate (R01826, EC 2.5.1.54). Catalysed by 3-deoxy-7-phosphoheptulonate synthase: A9D12_00200.
Step 2: 2-Dehydro-3-deoxy-D-arabino-heptonate 7-phosphate <=> 3-Dehydroquinate. 2-Dehydro-3-deoxy-D-arabino-heptonate 7-phosphate <=> 3-Dehydroquinate + Orthophosphate (R03083, EC 4.2.3.4). Catalysed by 3-dehydroquinate synthase: A9D12_10960.
Step 3: 3-Dehydroquinate <=> 3-Dehydroshikimate. 3-Dehydroquinate <=> 3-Dehydroshikimate + H2O (R03084, EC 4.2.1.10). Catalysed by 3-dehydroquinate dehydratase II: A9D12_10330.
Step 4: 3-Dehydroshikimate <=> Shikimate. Shikimate + NADP+ <=> 3-Dehydroshikimate + NADPH + H+ (R02413, EC 1.1.1.25). Catalysed by shikimate dehydrogenase: A9D12_04540.
Step 5: Shikimate <=> Shikimate 3-phosphate. ATP + Shikimate <=> ADP + Shikimate 3-phosphate (R02412, EC 2.7.1.71). Catalysed by shikimate kinase: A9D12_10965.
Step 6: Shikimate 3-phosphate <=> 5-O-(1-Carboxyvinyl)-3-phosphoshikimate. Phosphoenolpyruvate + Shikimate 3-phosphate <=> Orthophosphate + 5-O-(1-Carboxyvinyl)-3-phosphoshikimate (R03460, EC 2.5.1.19). Catalysed by 3-phosphoshikimate 1-carboxyvinyltransferase: A9D12_13325.
Step 7: 5-O-(1-Carboxyvinyl)-3-phosphoshikimate <=> Chorismate. 5-O-(1-Carboxyvinyl)-3-phosphoshikimate <=> Chorismate + Orthophosphate (R01714, EC 4.2.3.5). Catalysed by chorismate synthase: A9D12_06805.

Tryptophan biosynthesis, chorismate => tryptophan (module M00023, complete in this genome):
Step 1: Chorismate <=> Anthranilate. Chorismate + Ammonia <=> Anthranilate + Pyruvate + H2O (R00985, EC 4.1.3.27). Catalysed by anthranilate synthase component I: A9D12_12505; anthranilate synthase component II: A9D12_12515. Alternatively: Chorismate + L-Glutamine <=> Anthranilate + Pyruvate + L-Glutamate (R00986, EC 4.1.3.27). Catalysed by anthranilate synthase component I: A9D12_12505; anthranilate synthase component II: A9D12_12515.
Step 2: Anthranilate <=> N-(5-Phospho-D-ribosyl)anthranilate. N-(5-Phospho-D-ribosyl)anthranilate + Diphosphate <=> Anthranilate + 5-Phospho-alpha-D-ribose 1-diphosphate (R01073, EC 2.4.2.18). Catalysed by anthranilate phosphoribosyltransferase: A9D12_12520.
Step 3: N-(5-Phospho-D-ribosyl)anthranilate <=> 1-(2-Carboxyphenylamino)-1-deoxy-D-ribulose 5-phosphate (R03509, EC 5.3.1.24). Catalysed by phosphoribosylanthranilate isomerase: A9D12_13425.
Step 4: 1-(2-Carboxyphenylamino)-1-deoxy-D-ribulose 5-phosphate <=> Indoleglycerol phosphate. 1-(2-Carboxyphenylamino)-1-deoxy-D-ribulose 5-phosphate <=> Indoleglycerol phosphate + CO2 + H2O (R03508, EC 4.1.1.48). Catalysed by indole-3-glycerol phosphate synthase: A9D12_12525.
Step 5: Indoleglycerol phosphate <=> L-Tryptophan. L-Serine + Indoleglycerol phosphate <=> L-Tryptophan + D-Glyceraldehyde 3-phosphate + H2O (R02722, EC 4.2.1.20). Catalysed by tryptophan synthase alpha chain: A9D12_13440; tryptophan synthase beta chain: A9D12_13430.

Glyoxylate cycle (module M00012, complete in this genome):
Step 1: Acetyl-CoA + Oxaloacetate <=> Citrate. Citrate + CoA <=> Acetyl-CoA + H2O + Oxaloacetate (R00351, EC 2.3.3.1). Catalysed by citrate synthase: A9D12_12555.
Step 2: Citrate <=> cis-Aconitate. Citrate <=> cis-Aconitate + H2O (R01325, EC 4.2.1.3). Catalysed by aconitate hydratase A / 2-methylisocitrate dehydratase: A9D12_06835.
Step 3: cis-Aconitate <=> Isocitrate. Isocitrate <=> cis-Aconitate + H2O (R01900, EC 4.2.1.3). Catalysed by aconitate hydratase A / 2-methylisocitrate dehydratase: A9D12_06835.
Step 4: Isocitrate <=> Glyoxylate. Isocitrate <=> Succinate + Glyoxylate (R00479, EC 4.1.3.1). Catalysed by isocitrate/methylisocitrate lyase: A9D12_11500.
Step 5: Acetyl-CoA + Glyoxylate <=> (S)-Malate. (S)-Malate + CoA <=> Acetyl-CoA + H2O + Glyoxylate (R00472, EC 2.3.3.9). Catalysed by malate synthase: A9D12_00630.
Step 6: (S)-Malate <=> Oxaloacetate. (S)-Malate + NAD+ <=> Oxaloacetate + NADH + H+ (R00342, EC 1.1.1.37). Catalysed by malate dehydrogenase: A9D12_13695.

Threonine biosynthesis, aspartate => homoserine => threonine (module M00018, complete in this genome):
Step 1: L-Aspartate <=> 4-Phospho-L-aspartate. ATP + L-Aspartate <=> ADP + 4-Phospho-L-aspartate (R00480, EC 2.7.2.4). Catalysed by aspartate kinase: A9D12_02995.
Step 2: 4-Phospho-L-aspartate <=> L-Aspartate 4-semialdehyde. L-Aspartate 4-semialdehyde + Orthophosphate + NADP+ <=> 4-Phospho-L-aspartate + NADPH + H+ (R02291, EC 1.2.1.11). Catalysed by aspartate-semialdehyde dehydrogenase: A9D12_13275.
Step 3: L-Aspartate 4-semialdehyde <=> L-Homoserine. L-Homoserine + NAD+ <=> L-Aspartate 4-semialdehyde + NADH + H+ (R01773, EC 1.1.1.3). Catalysed by homoserine dehydrogenase: A9D12_03205. Alternatively: L-Homoserine + NADP+ <=> L-Aspartate 4-semialdehyde + NADPH + H+ (R01775, EC 1.1.1.3). Catalysed by homoserine dehydrogenase: A9D12_03205.
Step 4: L-Homoserine <=> O-Phospho-L-homoserine. ATP + L-Homoserine <=> ADP + O-Phospho-L-homoserine (R01771, EC 2.7.1.39). Catalysed by homoserine kinase type II: A9D12_08650.
Step 5: O-Phospho-L-homoserine <=> L-Threonine. O-Phospho-L-homoserine + H2O <=> L-Threonine + Orthophosphate (R01466, EC 4.2.3.1). Catalysed by threonine synthase: A9D12_09810.

Lycopene biosynthesis, geranylgeranyl-PP => lycopene (module M00097, complete in this genome):
Step 1: Geranylgeranyl diphosphate <=> Prephytoene diphosphate. 2 Geranylgeranyl diphosphate <=> Diphosphate + Prephytoene diphosphate (R02065, EC 2.5.1.32). Catalysed by 15-cis-phytoene synthase: A9D12_07620.
Step 2: Prephytoene diphosphate <=> 15-cis-Phytoene. Prephytoene diphosphate <=> Diphosphate + 15-cis-Phytoene (R04218, EC 2.5.1.32). Catalysed by 15-cis-phytoene synthase: A9D12_07620.
Step 3: 15-cis-Phytoene <=> 15,9'-dicis-Phytofluene. Reaction R09653. No gene is listed for this step.
Step 4: 15,9'-dicis-Phytofluene <=> 9,15,9'-tricis-zeta-Carotene. Reaction R09654. No gene is listed for this step.
Step 5: 9,15,9'-tricis-zeta-Carotene <=> 9,9'-dicis-zeta-Carotene. Reaction R09655. No gene is listed for this step.
Step 6: 9,9'-dicis-zeta-Carotene <=> 7,9,9'-tricis-Neurosporene. Reaction R09656. No gene is listed for this step.
Step 7: 7,9,9'-tricis-Neurosporene <=> 7,9,7',9'-tetracis-Lycopene. Reaction R09658. No gene is listed for this step.
Step 8: 7,9,7',9'-tetracis-Lycopene <=> Lycopene. Reaction R07512. No gene is listed for this step.
Step 9: From the product of step 2: 15-cis-Phytoene <=> all-trans-Phytofluene. 15-cis-Phytoene + Acceptor <=> all-trans-Phytofluene + Reduced acceptor (R09692, EC 1.3.99.28, 1.3.99.29, 1.3.99.31). Catalysed by phytoene desaturase: A9D12_07635.
Step 10: all-trans-Phytofluene <=> all-trans-zeta-Carotene. all-trans-Phytofluene + Acceptor <=> all-trans-zeta-Carotene + Reduced acceptor (R04787, EC 1.3.99.28, 1.3.99.29, 1.3.99.31). Catalysed by phytoene desaturase: A9D12_07635.
Step 11: all-trans-zeta-Carotene <=> all-trans-Neurosporene. all-trans-zeta-Carotene + Reduced acceptor + Oxygen <=> all-trans-Neurosporene + 2 H2O + Acceptor (R04798, EC 1.3.99.26, 1.3.99.28, 1.3.99.31). Catalysed by phytoene desaturase: A9D12_07635.
Step 12: all-trans-Neurosporene <=> Lycopene. all-trans-Neurosporene + Reduced acceptor + Oxygen <=> Lycopene + Acceptor + 2 H2O (R04800, EC 1.3.99.26, 1.3.99.31). Catalysed by phytoene desaturase: A9D12_07635.

Spirilloxanthin biosynthesis, bacteria, lycopene => spirilloxanthin (module M01039, complete in this genome):
Step 1: Lycopene <=> 1-Hydroxy-1,2-dihydrolycopene. Lycopene + H2O <=> 1-Hydroxy-1,2-dihydrolycopene (R07519, EC 4.2.1.131). Catalysed by carotenoid 1,2-hydratase: A9D12_01270.
Step 2: 1-Hydroxy-1,2-dihydrolycopene <=> 3,4-Dehydrorhodopin. 1-Hydroxy-1,2-dihydrolycopene + Acceptor <=> 3,4-Dehydrorhodopin + Reduced acceptor (R07520, EC 1.3.99.27). Catalysed by 1-hydroxycarotenoid 3,4-desaturase: A9D12_01275.
Step 3: 3,4-Dehydrorhodopin <=> Anhydrorhodovibrin. 3,4-Dehydrorhodopin + S-Adenosyl-L-methionine <=> Anhydrorhodovibrin + S-Adenosyl-L-homocysteine (R07521, EC 2.1.1.210). Catalysed by demethylspheroidene O-methyltransferase: A9D12_01280.
Step 4: Anhydrorhodovibrin <=> Rhodovibrin. Anhydrorhodovibrin + H2O <=> Rhodovibrin (R07522, EC 4.2.1.131). Catalysed by carotenoid 1,2-hydratase: A9D12_01270.
Step 5: Rhodovibrin <=> Hydroxyspirilloxanthin (R07523, EC 1.3.99.27). Catalysed by 1-hydroxycarotenoid 3,4-desaturase: A9D12_01275.
Step 6: Hydroxyspirilloxanthin <=> Spirilloxanthin. Hydroxyspirilloxanthin + S-Adenosyl-L-methionine <=> Spirilloxanthin + S-Adenosyl-L-homocysteine (R07524, EC 2.1.1.210). Catalysed by demethylspheroidene O-methyltransferase: A9D12_01280.

Leucine biosynthesis, 2-oxoisovalerate => 2-oxoisocaproate (module M00432, complete in this genome):
Step 1: 3-Methyl-2-oxobutanoic acid + Acetyl-CoA <=> alpha-Isopropylmalate. alpha-Isopropylmalate + CoA <=> Acetyl-CoA + 3-Methyl-2-oxobutanoic acid + H2O (R01213, EC 2.3.3.13). Catalysed by 2-isopropylmalate synthase: A9D12_11650.
Step 2: alpha-Isopropylmalate <=> (2R,3S)-3-Isopropylmalate. alpha-Isopropylmalate <=> 2-Isopropylmaleate + H2O (R03968, EC 4.2.1.33). Catalysed by 3-isopropylmalate/(R)-2-methylmalate dehydratase large subunit: A9D12_01090; 3-isopropylmalate/(R)-2-methylmalate dehydratase small subunit: A9D12_01100. Then: (2R,3S)-3-Isopropylmalate <=> 2-Isopropylmaleate + H2O (R04001, EC 4.2.1.33). Catalysed by 3-isopropylmalate/(R)-2-methylmalate dehydratase large subunit: A9D12_01090; 3-isopropylmalate/(R)-2-methylmalate dehydratase small subunit: A9D12_01100.
Step 3: (2R,3S)-3-Isopropylmalate => 4-Methyl-2-oxopentanoate. (2R,3S)-3-Isopropylmalate + NAD+ <=> (2S)-2-Isopropyl-3-oxosuccinate + NADH + H+ (R04426, EC 1.1.1.85). Catalysed by 3-isopropylmalate dehydrogenase: A9D12_13970. Then: 4-Methyl-2-oxopentanoate + CO2 <=> (2S)-2-Isopropyl-3-oxosuccinate (R01652). Non-enzymatic.

dTDP-L-Rha biosynthesis, Glc-1P => dTDP-L-Rha (module M00793, complete in this genome):
Step 1: D-Glucose 1-phosphate <=> dTDP-glucose. dTTP + D-Glucose 1-phosphate <=> Diphosphate + dTDP-glucose (R02328, EC 2.7.7.24). Catalysed by glucose-1-phosphate thymidylyltransferase: A9D12_02865.
Step 2: dTDP-glucose <=> dTDP-4-oxo-6-deoxy-D-glucose. dTDP-glucose <=> dTDP-4-oxo-6-deoxy-D-glucose + H2O (R06513, EC 4.2.1.46). Catalysed by dTDP-glucose 4,6-dehydratase: A9D12_02850.
Step 3: dTDP-4-oxo-6-deoxy-D-glucose <=> dTDP-4-dehydro-beta-L-rhamnose (R06514, EC 5.1.3.13). Catalysed by dTDP-4-dehydrorhamnose 3,5-epimerase: A9D12_02860.
Step 4: dTDP-4-dehydro-beta-L-rhamnose <=> dTDP-L-rhamnose. dTDP-L-rhamnose + NADP+ <=> dTDP-4-dehydro-beta-L-rhamnose + NADPH + H+ (R02777, EC 1.1.1.133). Catalysed by dTDP-4-dehydrorhamnose reductase: A9D12_02855.

Astaxanthin biosynthesis, beta-carotene => astaxanthin (module M01044, complete in this genome):
Step 1: beta-Carotene <=> Echinenone. beta-Carotene + 2 Reduced acceptor + 2 Oxygen <=> Echinenone + 2 Acceptor + 3 H2O (R05345, EC 1.14.99.63). Catalysed by beta-carotene/zeaxanthin 4-ketolase: A9D12_01075.
Step 2: Echinenone <=> Canthaxanthin. Echinenone + 2 Reduced acceptor + 2 Oxygen <=> Canthaxanthin + 2 Acceptor + 3 H2O (R07563, EC 1.14.99.63). Catalysed by beta-carotene/zeaxanthin 4-ketolase: A9D12_01075.
Step 3: Canthaxanthin <=> Phoenicoxanthin. Canthaxanthin + 2 Reduced ferredoxin + H+ + Oxygen <=> Phoenicoxanthin + 2 Oxidized ferredoxin + H2O (R07568, EC 1.14.15.24). Catalysed by beta-carotene 3-hydroxylase: A9D12_01070.
Step 4: Phoenicoxanthin <=> Astaxanthin. Phoenicoxanthin + 2 Reduced ferredoxin + H+ + Oxygen <=> Astaxanthin + 2 Oxidized ferredoxin + H2O (R07572, EC 1.14.15.24). Catalysed by beta-carotene 3-hydroxylase: A9D12_01070.

Zeaxanthin biosynthesis, lycopene => beta-carotene => zeaxanthin (module M01045, complete in this genome):
Step 1: Lycopene <=> gamma-Carotene (R05341, EC 5.5.1.19). Catalysed by lycopene beta-cyclase: A9D12_07640.
Step 2: gamma-Carotene <=> beta-Carotene (R03824, EC 5.5.1.19). Catalysed by lycopene beta-cyclase: A9D12_07640.
Step 3: beta-Carotene <=> beta-Cryptoxanthin. beta-Carotene + 2 Reduced ferredoxin + H+ + Oxygen <=> beta-Cryptoxanthin + 2 Oxidized ferredoxin + H2O (R07558, EC 1.14.15.24). Catalysed by beta-carotene 3-hydroxylase: A9D12_01070.
Step 4: beta-Cryptoxanthin <=> Zeaxanthin. beta-Cryptoxanthin + 2 Reduced ferredoxin + H+ + Oxygen <=> Zeaxanthin + 2 Oxidized ferredoxin + H2O (R07559, EC 1.14.15.24). Catalysed by beta-carotene 3-hydroxylase: A9D12_01070.

Phenylalanine biosynthesis, chorismate => phenylpyruvate => phenylalanine (module M00024, complete in this genome):
Step 1: Chorismate <=> Prephenate (R01715, EC 5.4.99.5). Catalysed by chorismate mutase: A9D12_10430.
Step 2: Prephenate <=> Phenylpyruvate. Prephenate <=> Phenylpyruvate + H2O + CO2 (R01373, EC 4.2.1.51). Catalysed by prephenate dehydratase: A9D12_06930.
Step 3: Phenylpyruvate <=> L-Phenylalanine. L-Phenylalanine + 2-Oxoglutarate <=> Phenylpyruvate + L-Glutamate (R00694, EC 2.6.1.57, 2.6.1.9). Catalysed by histidinol-phosphate aminotransferase: A9D12_06260; aromatic-amino-acid transaminase: A9D12_02320.

Tyrosine biosynthesis, chorismate => arogenate => tyrosine (module M00040, complete in this genome):
Step 1: Chorismate <=> Prephenate. Reaction R01715 (A9D12_10430), as in step 1 of module M00024.
Step 2: Prephenate <=> L-Arogenate. Oxaloacetate + L-Arogenate <=> L-Aspartate + Prephenate (R01731, EC 2.6.1.57). Catalysed by aromatic-amino-acid transaminase: A9D12_02320.
Step 3: L-Arogenate <=> L-Tyrosine. L-Arogenate + NAD+ <=> L-Tyrosine + CO2 + NADH + H+ (R00732, EC 1.3.1.43). Catalysed by cyclohexadieny/prephenate dehydrogenase: A9D12_06255.

Riboflavin biosynthesis, plants and bacteria, GTP => riboflavin/FMN/FAD (module M00125, partly present):
Step 1: GTP <=> 2,5-Diamino-6-(5-phospho-D-ribosylamino)pyrimidin-4(3H)-one. GTP + 4 H2O <=> Formate + 2,5-Diamino-6-(5-phospho-D-ribosylamino)pyrimidin-4(3H)-one + 2 Orthophosphate (R00425, EC 3.5.4.25). Catalysed by GTP cyclohydrolase II: A9D12_05465; 3,4-dihydroxy 2-butanone 4-phosphate synthase / GTP cyclohydrolase II: A9D12_11885.
Step 2: 2,5-Diamino-6-(5-phospho-D-ribosylamino)pyrimidin-4(3H)-one <=> 5-Amino-6-(5'-phosphoribosylamino)uracil. 2,5-Diamino-6-(5-phospho-D-ribosylamino)pyrimidin-4(3H)-one + H2O <=> 5-Amino-6-(5'-phosphoribosylamino)uracil + Ammonia (R03459, EC 3.5.4.26). Catalysed by diaminohydroxyphosphoribosylaminopyrimidine deaminase / 5-amino-6-(5-phosphoribosylamino)uracil reductase: A9D12_02300.
Step 3: 5-Amino-6-(5'-phosphoribosylamino)uracil <=> 5-Amino-6-(5'-phospho-D-ribitylamino)uracil. 5-Amino-6-(5'-phospho-D-ribitylamino)uracil + NADP+ <=> 5-Amino-6-(5'-phosphoribosylamino)uracil + NADPH + H+ (R03458, EC 1.1.1.193). Catalysed by diaminohydroxyphosphoribosylaminopyrimidine deaminase / 5-amino-6-(5-phosphoribosylamino)uracil reductase: A9D12_02300.
Step 4: 5-Amino-6-(5'-phospho-D-ribitylamino)uracil <=> 5-Amino-6-(1-D-ribitylamino)uracil. Reaction R07280. No gene is listed for this step.
Step 5: New starting compound: D-Ribulose 5-phosphate <=> L-3,4-Dihydroxybutan-2-one 4-phosphate. D-Ribulose 5-phosphate <=> L-3,4-Dihydroxybutan-2-one 4-phosphate + Formate (R07281, EC 4.1.99.12). Catalysed by 3,4-dihydroxy 2-butanone 4-phosphate synthase: A9D12_08295; 3,4-dihydroxy 2-butanone 4-phosphate synthase / GTP cyclohydrolase II: A9D12_11885.
Step 6: 5-Amino-6-(1-D-ribitylamino)uracil + L-3,4-Dihydroxybutan-2-one 4-phosphate <=> 6,7-Dimethyl-8-(D-ribityl)lumazine. 5-Amino-6-(1-D-ribitylamino)uracil + L-3,4-Dihydroxybutan-2-one 4-phosphate <=> 6,7-Dimethyl-8-(D-ribityl)lumazine + 2 H2O + Orthophosphate (R04457, EC 2.5.1.78). Catalysed by 6,7-dimethyl-8-ribityllumazine synthase: A9D12_11880.
Step 7: 6,7-Dimethyl-8-(D-ribityl)lumazine <=> Riboflavin. 2 6,7-Dimethyl-8-(D-ribityl)lumazine <=> Riboflavin + 5-Amino-6-(1-D-ribitylamino)uracil (R00066, EC 2.5.1.9). Catalysed by riboflavin synthase: A9D12_02305.
Step 8: Riboflavin <=> FMN. ATP + Riboflavin <=> ADP + FMN (R00549, EC 2.7.1.26). Catalysed by riboflavin kinase / FMN adenylyltransferase: A9D12_04125.
Step 9: FMN <=> FAD. ATP + FMN <=> Diphosphate + FAD (R00161, EC 2.7.7.2). Catalysed by riboflavin kinase / FMN adenylyltransferase: A9D12_04125.

Heme biosynthesis, plants and bacteria, glutamate => heme (module M00121, partly present):
Step 1: L-Glutamate <=> L-Glutamyl-tRNA(Glu). tRNA(Glu) + L-Glutamate + ATP <=> L-Glutamyl-tRNA(Glu) + Diphosphate + AMP (R05578, EC 6.1.1.17). Catalysed by glutamyl-tRNA synthetase: A9D12_03130, A9D12_12550.
Step 2: L-Glutamyl-tRNA(Glu) <=> (S)-4-Amino-5-oxopentanoate. Reaction R04109. No gene is listed for this step.
Step 3: (S)-4-Amino-5-oxopentanoate <=> 5-Aminolevulinate. Reaction R02272. No gene is listed for this step.
Step 4: 5-Aminolevulinate <=> Porphobilinogen. 2 5-Aminolevulinate <=> Porphobilinogen + 2 H2O (R00036, EC 4.2.1.24). Catalysed by porphobilinogen synthase: A9D12_04395.
Step 5: Porphobilinogen <=> Hydroxymethylbilane. 4 Porphobilinogen + H2O <=> Hydroxymethylbilane + 4 Ammonia (R00084, EC 2.5.1.61). Catalysed by hydroxymethylbilane synthase: A9D12_00825.
Step 6: Hydroxymethylbilane <=> Uroporphyrinogen III. Hydroxymethylbilane <=> Uroporphyrinogen III + H2O (R03165, EC 4.2.1.75). Catalysed by uroporphyrinogen-III synthase: A9D12_00820.
Step 7: Uroporphyrinogen III <=> Coproporphyrinogen III. Uroporphyrinogen III <=> Coproporphyrinogen III + 4 CO2 (R03197, EC 4.1.1.37). Catalysed by uroporphyrinogen decarboxylase: A9D12_04525.
Step 8: Coproporphyrinogen III <=> Protoporphyrinogen IX. Coproporphyrinogen III + Oxygen <=> Protoporphyrinogen IX + 2 CO2 + 2 H2O (R03220, EC 1.3.3.3). Catalysed by coproporphyrinogen III oxidase: A9D12_07930. Alternatively: Coproporphyrinogen III + 2 S-Adenosyl-L-methionine <=> Protoporphyrinogen IX + 2 CO2 + 2 L-Methionine + 2 5'-Deoxyadenosine (R06895, EC 1.3.98.3). Catalysed by oxygen-independent coproporphyrinogen III oxidase: A9D12_08440.
Step 9: Protoporphyrinogen IX => Protoporphyrin. Protoporphyrinogen IX + 3 Acceptor <=> Protoporphyrin + 3 Reduced acceptor (R12605, EC 1.3.99.-). Catalysed by protoporphyrinogen IX oxidase: A9D12_04520.
Step 10: Protoporphyrin <=> Heme. Protoporphyrin + Fe2+ <=> Heme + 2 H+ (R00310, EC 4.98.1.1). Catalysed by protoporphyrin/coproporphyrin ferrochelatase: A9D12_06325.

C5 isoprenoid biosynthesis, non-mevalonate pathway (module M00096, partly present):
Step 1: D-Glyceraldehyde 3-phosphate + Pyruvate <=> 1-Deoxy-D-xylulose 5-phosphate. Pyruvate + D-Glyceraldehyde 3-phosphate <=> 1-Deoxy-D-xylulose 5-phosphate + CO2 (R05636, EC 2.2.1.7). Catalysed by 1-deoxy-D-xylulose-5-phosphate synthase: A9D12_04905.
Step 2: 1-Deoxy-D-xylulose 5-phosphate <=> 2-C-Methyl-D-erythritol 4-phosphate. 2-C-Methyl-D-erythritol 4-phosphate + NADP+ <=> 1-Deoxy-D-xylulose 5-phosphate + NADPH + H+ (R05688, EC 1.1.1.267). Catalysed by 1-deoxy-D-xylulose-5-phosphate reductoisomerase: A9D12_10545.
Step 3: 2-C-Methyl-D-erythritol 4-phosphate <=> 4-(Cytidine 5'-diphospho)-2-C-methyl-D-erythritol. 2-C-Methyl-D-erythritol 4-phosphate + CTP <=> 4-(Cytidine 5'-diphospho)-2-C-methyl-D-erythritol + Diphosphate (R05633, EC 2.7.7.60). Catalysed by 2-C-methyl-D-erythritol 4-phosphate cytidylyltransferase / 2-C-methyl-D-erythritol 2,4-cyclodiphosphate synthase: A9D12_12365.
Step 4: 4-(Cytidine 5'-diphospho)-2-C-methyl-D-erythritol <=> 2-Phospho-4-(cytidine 5'-diphospho)-2-C-methyl-D-erythritol. 4-(Cytidine 5'-diphospho)-2-C-methyl-D-erythritol + ATP <=> 2-Phospho-4-(cytidine 5'-diphospho)-2-C-methyl-D-erythritol + ADP (R05634, EC 2.7.1.148). Catalysed by 4-diphosphocytidyl-2-C-methyl-D-erythritol kinase: A9D12_12880.
Step 5: 2-Phospho-4-(cytidine 5'-diphospho)-2-C-methyl-D-erythritol <=> 2-C-Methyl-D-erythritol 2,4-cyclodiphosphate. 2-Phospho-4-(cytidine 5'-diphospho)-2-C-methyl-D-erythritol <=> 2-C-Methyl-D-erythritol 2,4-cyclodiphosphate + CMP (R05637, EC 4.6.1.12). Catalysed by 2-C-methyl-D-erythritol 4-phosphate cytidylyltransferase / 2-C-methyl-D-erythritol 2,4-cyclodiphosphate synthase: A9D12_12365.
Step 6: 2-C-Methyl-D-erythritol 2,4-cyclodiphosphate <=> 1-Hydroxy-2-methyl-2-butenyl 4-diphosphate. 2-C-Methyl-D-erythritol 2,4-cyclodiphosphate + 2 Reduced ferredoxin <=> 1-Hydroxy-2-methyl-2-butenyl 4-diphosphate + H2O + 2 Oxidized ferredoxin (R08689, EC 1.17.7.1). Catalysed by (E)-4-hydroxy-3-methylbut-2-enyl-diphosphate synthase: A9D12_06870. Alternatively: 1-Hydroxy-2-methyl-2-butenyl 4-diphosphate + H2O + Oxidized flavodoxin <=> 2-C-Methyl-D-erythritol 2,4-cyclodiphosphate + Reduced flavodoxin (R10859, EC 1.17.7.3). Catalysed by (E)-4-hydroxy-3-methylbut-2-enyl-diphosphate synthase: A9D12_06870.
Step 7: 1-Hydroxy-2-methyl-2-butenyl 4-diphosphate <=> Isopentenyl diphosphate. 1-Hydroxy-2-methyl-2-butenyl 4-diphosphate + 2 Reduced ferredoxin + 2 H+ <=> Isopentenyl diphosphate + 2 Oxidized ferredoxin + H2O (R05884, EC 1.17.7.4). Catalysed by 4-hydroxy-3-methylbut-2-en-1-yl diphosphate reductase: A9D12_08655.
Step 8: Isopentenyl diphosphate <=> Dimethylallyl diphosphate. Reaction R01123. No gene is listed for this step.

Lysine biosynthesis, DAP aminotransferase pathway, aspartate => lysine (module M00527, partly present):
Step 1: L-Aspartate <=> 4-Phospho-L-aspartate. Reaction R00480 (A9D12_02995), as in step 1 of module M00018.
Step 2: 4-Phospho-L-aspartate <=> L-Aspartate 4-semialdehyde. Reaction R02291 (A9D12_13275), as in step 2 of module M00018.
Step 3: L-Aspartate 4-semialdehyde <=> (2S,4S)-4-Hydroxy-2,3,4,5-tetrahydrodipicolinate. L-Aspartate 4-semialdehyde + Pyruvate <=> (2S,4S)-4-Hydroxy-2,3,4,5-tetrahydrodipicolinate + H2O (R10147, EC 4.3.3.7). Catalysed by 4-hydroxy-tetrahydrodipicolinate synthase: A9D12_13580.
Step 4: (2S,4S)-4-Hydroxy-2,3,4,5-tetrahydrodipicolinate <=> 2,3,4,5-Tetrahydrodipicolinate. 2,3,4,5-Tetrahydrodipicolinate + NAD+ + H2O <=> (2S,4S)-4-Hydroxy-2,3,4,5-tetrahydrodipicolinate + NADH + H+ (R04198, EC 1.17.1.8). Catalysed by 4-hydroxy-tetrahydrodipicolinate reductase: A9D12_02465. Alternatively: 2,3,4,5-Tetrahydrodipicolinate + NADP+ + H2O <=> (2S,4S)-4-Hydroxy-2,3,4,5-tetrahydrodipicolinate + NADPH + H+ (R04199, EC 1.17.1.8). Catalysed by 4-hydroxy-tetrahydrodipicolinate reductase: A9D12_02465.
Step 5: 2,3,4,5-Tetrahydrodipicolinate <=> LL-2,6-Diaminoheptanedioate. Reaction R07613. No gene is listed for this step.
Step 6: LL-2,6-Diaminoheptanedioate <=> meso-2,6-Diaminoheptanedioate (R02735, EC 5.1.1.7). Catalysed by diaminopimelate epimerase: A9D12_10640.
Step 7: meso-2,6-Diaminoheptanedioate <=> L-Lysine. meso-2,6-Diaminoheptanedioate <=> L-Lysine + CO2 (R00451, EC 4.1.1.20). Catalysed by diaminopimelate decarboxylase: A9D12_09160.

Ubiquinone biosynthesis, prokaryotes, chorismate (+ polyprenyl-PP) => ubiquinol (module M00117, partly present):
Step 1: Chorismate <=> 4-Hydroxybenzoate. Reaction R01302. No gene is listed for this step.
